tRNA processing in an organism or community that the file does not name
Subsystem of output_orthofinder_from_UTI89 (PaulineGHG/aucomana), a genome-scale metabolic model of an organism or community that the file does not name. It holds 10 reactions and 6 genes.

1. ribonuclease P protein component
   a tRNA precursor with a 5' extension and a short 3' extension + H2O => a tRNA precursor with a short 3' extension + a tRNA fragment  (cytosol)
   Genes: SF3760

2. ribonuclease PH
   a tRNA precursor with a short 3' extension + phosphate => an uncharged tRNA + a ribonucleoside diphosphate  (cytosol)
   Genes: SF3682

3. ribonuclease D
   a tRNA precursor with a short 3' extension => an uncharged tRNA + a nucleoside 5'-monophosphate  (cytosol)
   Genes: (SF1679) or (SF1424)

4. exoribonuclease II
   a tRNA precursor with a 5' extension and a long 3' trailer + H2O => a tRNA precursor with a 5' extension + a ribonucleoside 5'-monophosphate  (cytosol)
   Genes: SF1291

5. ribonuclease P protein component
   a tRNA precursor with a 5' extension + H2O => an uncharged tRNA + a tRNA fragment  (cytosol)
   Genes: SF3760

6. RNase E
   a polycistronic tRNA precursor + H2O => a tRNA precursor with a 5' extension and a long 3' trailer + a polycistronic tRNA precursor  (cytosol)
   Genes: SF1088

7. RNase E
   a polycistronic tRNA precursor + H2O => a tRNA precursor with a 5' extension and a short 3' extension + a polycistronic tRNA precursor  (cytosol)
   Genes: SF1088

8. ribonuclease PH
   a tRNA precursor with a 5' extension and a short 3' extension + phosphate => a tRNA precursor with a 5' extension + a ribonucleoside diphosphate  (cytosol)
   Genes: SF3682

9. ribonuclease D
   a tRNA precursor with a 5' extension and a short 3' extension => a tRNA precursor with a 5' extension + a ribonucleoside 5'-monophosphate  (cytosol)
   Genes: (SF1679) or (SF1424)

10. exoribonuclease II
   a tRNA precursor with a 5' extension and a long 3' trailer + H2O => a tRNA precursor with a 5' extension and a short 3' extension + a nucleoside 5'-monophosphate  (cytosol)
   Genes: SF1291